Lachnobacterium_bovis_NK4B19_[LacbovNK4B19_FD]-draft (thh32/MiMiC2): cellulose degradation II (fungi)
Organism: Lachnobacterium bovis NK4B19
14 reactions and 1 gene.

reaction | equation | compartment | EC | gene rule | PMID
cellobiose glucohydrolase | H2O + CELB → 2 beta-D-Glucose | cytosol | 3.2.1.21 | scaffold00002_88333_86978 | -
cellobiose glucohydrolase | H2O + CELB → 2 D-Glucose | cytosol | 3.2.1.21 | scaffold00002_88333_86978 | -
beta-glucosidase (methyl-alpha-D-glucoside) | H2O + alpha-Methyl-D-glucoside ⇌ D-Glucose + Methanol | cytosol | 3.2.1.21 | scaffold00002_88333_86978 | -
beta-glucosidase | H2O + beta-Methylglucoside ⇌ D-Glucose + Methanol | cytosol | 3.2.1.21 | scaffold00002_88333_86978 | -
beta-D-Glucosyl-2-coumarinate glucohydrolase | H2O + beta-D-Glucosyl-2-coumarinate → D-Glucose + 2-Coumarinate | cytosol | 3.2.1.21 | scaffold00002_88333_86978 | -
D-Glucoside glucohydrolase | H2O + D-Glucoside → D-Glucose + ROH | cytosol | 3.2.1.21 | scaffold00002_88333_86978 | -
Cyanoglycoside glucohydrolase | H2O + Cyanoglycoside → D-Glucose + Cyanohydrin | cytosol | 3.2.1.21 | scaffold00002_88333_86978 | -
cellobiose glucohydrolase | H2O + beta-Cellobiose → 2 beta-D-Glucose | cytosol | 3.2.1.21 | scaffold00002_88333_86978 | -
cellobiose glucohydrolase | H2O + alpha-Cellobiose → 2 ALPHA-D-GLUCOSE | cytosol | 3.2.1.21 | scaffold00002_88333_86978 | -
Cyanoglycoside glucohydrolase | H2O + Cyanoglycoside → beta-D-Glucose + Cyanohydrin | cytosol | 3.2.1.21 | scaffold00002_88333_86978 | -
Cyanoglycoside glucohydrolase | H2O + Cyanoglycoside → Cyanohydrin + ALPHA-D-GLUCOSE | cytosol | 3.2.1.21 | scaffold00002_88333_86978 | -
beta-D-Glucosyl-2-coumarinate glucohydrolase | H2O + beta-D-Glucosyl-2-coumarinate → beta-D-Glucose + 2-Coumarinate | cytosol | 3.2.1.21 | scaffold00002_88333_86978 | -
beta-D-Glucosyl-2-coumarinate glucohydrolase | H2O + beta-D-Glucosyl-2-coumarinate → 2-Coumarinate + ALPHA-D-GLUCOSE | cytosol | 3.2.1.21 | scaffold00002_88333_86978 | -
1,4-beta-D-Glucan glucohydrolase | H2O + Cellulose → beta-D-Glucose | cytosol | 3.2.1.21 | scaffold00002_88333_86978 | -